Path2Models BMID000000141760: Chloroalkane and chloroalkene degradation
Organism: Escherichia coli (strain ATCC 8739 / DSM 1576 / Crooks)
5 reactions and 7 genes.
The model assigns no subsystems; reactions are grouped by the KEGG pathway of their KEGG reaction, so a group may be only a fragment of its pathway. Arrows are two-way because the pipeline did not curate directions.

1. trans-3-Chloro-2-propene-1-ol:NAD+ oxidoreductase (MNXR15972_i), EC 1.1.1.1
   H(+) + NADH(2-) + trans-3-Chloroallyl aldehyde <=> 3-chloroprop-2-en-1-ol + NAD(+)  (intracellular)
   Genes: EcolC_0124 or EcolC_2179 or EcolC_2387 or EcolC_3269

2. cis-3-chloro-2-propene-1-ol:NAD+ oxidoreductase (MNXR15973_i), EC 1.1.1.1
   H(+) + NADH(2-) + cis-3-Chloroallyl aldehyde <=> cis-3-chloroprop-2-en-1-ol + NAD(+)  (intracellular)
   Genes: EcolC_0124 or EcolC_2179 or EcolC_2387 or EcolC_3269

3. toluene dioxygenase (MNXR61047_i), EC 1.14.12.11
   4 H(+) + 3 Cl(-) + glyoxylate + NAD(+) <=> H(+) + NADH(2-) + trichloroethene + H2O + dioxygen  (intracellular)
   Genes: EcolC_1135 or EcolC_1137

4. toluene dioxygenase (MNXR61048_i), EC 1.14.12.11
   5 H(+) + 2 formate + 3 Cl(-) + NAD(+) <=> H(+) + NADH(2-) + trichloroethene + 2 H2O + dioxygen  (intracellular)
   Genes: EcolC_1135 or EcolC_1137

5. Chloroacetaldehyde:NAD+ oxidoreductase (MNXR16009_i), EC 1.2.1.-, 1.2.1.3
   2 H(+) + NADH(2-) + chloroacetate <=> chloroacetaldehyde + H2O + NAD(+)  (intracellular)
   Genes: MetaCyc_GI3G_3346_MONOMER

Genes: EcolC_0124, EcolC_2179, EcolC_2387, EcolC_3269, EcolC_1135, EcolC_1137, MetaCyc_GI3G_3346_MONOMER